factor 430 biosynthesis in an organism or community that the file does not name
Subsystem of GCA_040096145.1 (dienerlab/2026_strain_course), a genome-scale metabolic model of an organism or community that the file does not name. It holds 4 reactions and 2 genes.

- 2 S-Adenosyl-L-methionine + UroporphyrinogenIII ⇌ H+ + 2 S-Adenosyl-homocysteine + Precorrin 2 in the cytosol. S-Adenosyl-L-methionine:uroporphyrin-III C-methyltransferase (EC 2.1.1.107), encoded by JBBMFH010000003_1_75 or JBBMFH010000031_1_20. KEGG R03194; MetaNetX MNXR105137.
- S-Adenosyl-L-methionine + UroporphyrinogenIII ⇌ H+ + S-Adenosyl-homocysteine + Precorrin 1 in the cytosol. S-adenosyl-L-methionine:uroporphyrinogen-III C-methyltransferase (EC 2.1.1.107), encoded by JBBMFH010000003_1_75 or JBBMFH010000031_1_20. KEGG R07237; MetaNetX MNXR110922.
- S-Adenosyl-L-methionine + Precorrin 1 ⇌ S-Adenosyl-homocysteine + Precorrin 2 in the cytosol. S-adenosyl-L-methionine:precorrin-1 C-methyltransferase (EC 2.1.1.107), encoded by JBBMFH010000003_1_75 or JBBMFH010000031_1_20. KEGG R07238; MetaNetX MNXR110923.
- NAD + Precorrin 2 → 2 H+ + NADH + Sirohydrochlorin in the cytosol. S-Adenosyl-L-methionine:uroporphyrin-III C-methyltransferase (EC 1.3.1.76), encoded by JBBMFH010000003_1_75 or JBBMFH010000031_1_20. KEGG R03947; MetaNetX MNXR104373.

Genes: JBBMFH010000003_1_75, JBBMFH010000031_1_20